output_orthofinder_from_sf301 (PaulineGHG/aucomana): aerobic respiration III (alternative oxidase pathway)
Organism: an organism or community that the file does not name
3 reactions and 18 genes.

- 5 H+ [cytosol] + a ubiquinone [cytosol] + NADH [cytosol] <-> 4 H+ [extracellular] + NAD+ [cytosol] + an ubiquinol [cytosol]. NADH dehydrogenase I, encoded by (c2819) or (c2828) or (c2822) or (c2827) or (c2829) or (c2817) or (c2824) or (c2825) or (c2826) or (c2818) or (c2821) or (c2823) or (c2820).
- 2 an ubiquinol + dioxygen -> 2 a ubiquinone + 2 H2O in the cytosol. cytochrome d terminal oxidase, encoded by (c0811) or (c0812).
- a ubiquinone + succinate -> an ubiquinol + fumarate in the cytosol. succinate dehydrogenase, iron sulfur protein, encoded by (c0798) or (c0802) or (c0801).

Genes: c2819, c2828, c2822, c2827, c2829, c2817, c2824, c2825, c2826, c2818, c2821, c2823, c2820, c0811, c0812, c0798, c0802, c0801